Alcanivorax-pacificus (paromita98/RECONSTRUCTION-OF-GENOME-SCALE-METABOLIC-MODEL): phytosterol biosynthesis (plants)
Organism: Isoalcanivorax pacificus
12 reactions and 4 genes.

1. 5alpha-Cholest-7-en-3beta-ol delta7-delta8-isomerase (rxn02407_c0), EC 5.3.3.5
   Zymostenol -> Lathosterol  (cytosol)

2. 5alpha-cholest-7-en-3beta-ol, NADH:oxygen 5-oxidoreductase (rxn02371_c0), EC 1.14.19.20, 1.14.21.6
   H+ + O2 + NADH + Lathosterol -> 2 H2O + NAD + Provitamin D3  (cytosol)
   Genes: NZ_CP004387_1_651534_652598

3. 5alpha-cholest-7-en-3beta-ol, NADPH:oxygen 5-oxidoreductase (rxn04993_c0), EC 1.14.19.20, 1.14.21.6
   H+ + O2 + NADPH + Lathosterol -> 2 H2O + NADP + Provitamin D3  (cytosol)
   Genes: NZ_CP004387_1_651534_652598

4. S-Adenosyl-L-methionine:zymosterol C-methyltransferase (rxn03063_c0), EC 2.1.1.41
   S-Adenosyl-L-methionine + Zymosterol -> H+ + S-Adenosyl-homocysteine + Fecosterol  (cytosol)
   Genes: NZ_CP004387_1_3057042_3055873

5. 4alpha-Methylcholesta-8-en-3beta-ol delta7-delta8-isomerase (rxn03192_c0), EC 5.3.3.5
   4alpha-Methylcholesta-8-en-3beta-ol -> Methostenol  (cytosol)

6. delta8,24-Cholestadien-3beta-ol delta7-delta8-isomerase (rxn03281_c0), EC 5.3.3.5
   Zymosterol -> 5alpha-Cholesta-7,24-dien-3beta-ol  (cytosol)

7. ergosterol:NADP+ Delta24(24(1))-oxidoreductase (rxn03913_c0), EC 1.3.1.71
   H+ + NADPH + 5,7,22,24(28)-Ergostatetraenol -> NADP + Ergosterol  (cytosol)
   Genes: NZ_CP004387_1_3331108_3330011

8. rxn07312 (rxn07312_c0), EC 2.1.1.41
   S-Adenosyl-L-methionine + Cycloartenol -> H+ + S-Adenosyl-homocysteine + 24-Methylenecycloartanol  (cytosol)
   Genes: NZ_CP004387_1_3057042_3055873

9. rxn07315 (rxn07315_c0), EC 5.3.3.5
   4alpha-Methylfecosterol -> 24-Methylene lophenol  (cytosol)

10. S-adenosyl-L-methionine:24-methylenelophenol C-methyltransferase (rxn04028_c0), EC 2.1.1.143
   S-Adenosyl-L-methionine + 24-Methylene lophenol -> H+ + S-Adenosyl-homocysteine + 24-Ethylidene lophenol  (cytosol)
   Genes: NZ_CP004387_1_1428157_1429365

11. 5alpha-cholest-7-en-3beta-ol, NAD(P)H:oxygen 5-oxidoreductase (rxn07336_c0), EC 1.14.19.20, 1.14.21.6
   NADP + Episterol <-> NADPH + 5,7,24(28)-Ergostatrienol  (cytosol)
   Genes: NZ_CP004387_1_651534_652598

12. 5alpha-cholest-7-en-3beta-ol, NAD(P)H:oxygen 5-oxidoreductase (rxn15679_c0), EC 1.14.19.20, 1.14.21.6
   NADP + Episterol <-> H+ + NADPH + 5-Dehydroepisterol  (cytosol)
   Genes: NZ_CP004387_1_651534_652598

Genes: NZ_CP004387_1_651534_652598, NZ_CP004387_1_3057042_3055873, NZ_CP004387_1_3331108_3330011, NZ_CP004387_1_1428157_1429365